BiGGr 42897_100: Purine and Pyrimidine Biosynthesis
Organism: Shigella flexneri 2a (genome 42897.100)
26 reactions and 21 genes.
The model file names no subsystems; reactions are grouped by the subsystem or pathway that their identifiers have in BiGG, VMH, KEGG or MetaCyc, so a group may be only a fragment of its pathway.

1. dihydroorotase (DHORTS), EC 3.5.2.3
   (S)-dihydroorotate + H2O <=> N-carbamoyl-L-aspartate(2-) + hydron  (cytosol)
   Genes: FHLAOEJC_03063

2. orotidine-5'-phosphate decarboxylase (OMPDC), EC 4.1.1.23
   hydron + orotidine 5'-phosphate(3-) => CO2 + uridine 5'-monophosphate(2-)  (cytosol)
   Genes: FHLAOEJC_02826

3. GMP reductase (GMPR), EC 1.7.1.7
   guanosine 5'-monophosphate(2-) + 2 hydron + NADPH(4-) => IMP(2-) + NADP(3-) + ammonium  (cytosol)
   Genes: FHLAOEJC_04234

4. IMP cyclohydrolase (IMPC), EC 2.1.2.3, 3.5.4.10
   H2O + IMP(2-) <=> 5-formamido-1-(5-phospho-D-ribosyl)imidazole-4-carboxamide(2-)  (cytosol)
   Genes: FHLAOEJC_04717

5. phosphoribosylaminoimidazolecarboxamide formyltransferase (AICART), EC 2.1.2.3
   (6R)-10-formyltetrahydrofolate(2-) + 5-amino-1-(5-phospho-D-ribosyl)imidazole-4-carboxamide(2-) <=> 5-formamido-1-(5-phospho-D-ribosyl)imidazole-4-carboxamide(2-) + (6S)-5,6,7,8-tetrahydrofolate(2-)  (cytosol)
   Genes: FHLAOEJC_04717

6. phosphoribosylglycinamide formyltransferase (GARFT), EC 2.1.2.2
   (6R)-10-formyltetrahydrofolate(2-) + N(1)-(5-phospho-beta-D-ribosyl)glycinamide(1-) <=> N(2)-formyl-N(1)-(5-phospho-beta-D-ribosyl)glycinamide(2-) + hydron + (6S)-5,6,7,8-tetrahydrofolate(2-)  (cytosol)
   Genes: FHLAOEJC_01393

7. phosphoribosylformylglycinamidine synthase (PRFGS), EC 6.3.5.3
   ATP(4-) + N(2)-formyl-N(1)-(5-phospho-beta-D-ribosyl)glycinamide(2-) + L-glutamine + H2O => ADP(3-) + 2-formamido-N(1)-(5-O-phosphonato-beta-D-ribosyl)acetamidine + L-glutamate(1-) + hydron + phosphate  (cytosol)
   Genes: FHLAOEJC_01328

8. phosphoribosylglycinamide synthase (PRAGSr), EC 6.3.4.13
   ATP(4-) + glycine + 5-phospho-beta-D-ribosylaminium(1-) <=> ADP(3-) + N(1)-(5-phospho-beta-D-ribosyl)glycinamide(1-) + hydron + phosphate  (cytosol)
   Genes: FHLAOEJC_04718

9. GAR transformylase-T (GART), EC 2.1.2, 2.1.2.-
   ATP(4-) + formate + N(1)-(5-phospho-beta-D-ribosyl)glycinamide(1-) => ADP(3-) + N(2)-formyl-N(1)-(5-phospho-beta-D-ribosyl)glycinamide(2-) + hydron + phosphate  (cytosol)
   Genes: FHLAOEJC_02163

10. IMP dehydrogenase (IMPD), EC 1.1.1.205
   H2O + IMP(2-) + NAD(1-) => hydron + NADH(2-) + 5'-xanthylate(2-)  (cytosol)
   Genes: FHLAOEJC_01381

11. GMP synthase (GMPS2), EC 6.3.5.2
   ATP(4-) + L-glutamine + H2O + 5'-xanthylate(2-) => adenosine 5'-monophosphate(2-) + L-glutamate(1-) + guanosine 5'-monophosphate(2-) + 2 hydron + diphosphate(3-)  (cytosol)
   Genes: FHLAOEJC_01382

12. adenylsuccinate lyase (ADSL1r), EC 4.3.2.2
   N(6)-(1,2-dicarboxylatoethyl)-AMP(4-) <=> adenosine 5'-monophosphate(2-) + fumarate(2-)  (cytosol)
   Genes: FHLAOEJC_02971

13. adenylosuccinate lyase (ADSL2r), EC 4.3.2.2
   SAICAR(4-) <=> 5-amino-1-(5-phospho-D-ribosyl)imidazole-4-carboxamide(2-) + fumarate(2-)  (cytosol)
   Genes: FHLAOEJC_02971

14. Fumarate dependent DHORD (DHORDfum), EC 1.3.98.1
   (S)-dihydroorotate + fumarate(2-) => orotate + succinate(2-)  (cytosol)

15. orotate phosphoribosyltransferase (ORPT), EC 2.4.2.10
   orotidine 5'-phosphate(3-) + diphosphate(3-) <=> orotate + 5-O-phosphonato-alpha-D-ribofuranosyl diphosphate(5-)  (cytosol)
   Genes: FHLAOEJC_04895

16. glutamine phosphoribosyldiphosphate amidotransferase (GLUPRT), EC 2.4.2.14
   L-glutamine + H2O + 5-O-phosphonato-alpha-D-ribofuranosyl diphosphate(5-) => L-glutamate(1-) + diphosphate(3-) + 5-phospho-beta-D-ribosylaminium(1-)  (cytosol)
   Genes: FHLAOEJC_01569

17. GMP synthase (GMPS), EC 6.3.5.2
   ATP(4-) + ammonium + 5'-xanthylate(2-) => adenosine 5'-monophosphate(2-) + guanosine 5'-monophosphate(2-) + 2 hydron + diphosphate(3-)  (cytosol)
   Genes: FHLAOEJC_01382

18. adenylosuccinate synthase (ADSS), EC 6.3.4.4
   L-aspartate(1-) + GTP(4-) + IMP(2-) => N(6)-(1,2-dicarboxylatoethyl)-AMP(4-) + GDP(3-) + 2 hydron + phosphate  (cytosol)
   Genes: FHLAOEJC_04440

19. dihydroorotic acid (menaquinone-8) (DHORD5)
   (S)-dihydroorotate + menaquinone-8 => menaquinol-8 + orotate  (cytosol)
   Genes: FHLAOEJC_03287

20. phosphoribosylaminoimidazole carboxylase (mutase rxn) (AIRC3), EC 5.4.99.18
   5-amino-1-(5-phosphonato-D-ribosyl)imidazole-4-carboxylate <=> 5-carboxylatoamino-1-(5-O-phosphonato-D-ribosyl)imidazole(3-)  (cytosol)
   Genes: FHLAOEJC_03860

21. dihydoorotic acid dehydrogenase (quinone8) (DHORD2)
   (S)-dihydroorotate + ubiquinone-8 => orotate + ubiquinol-8  (cytosol)
   Genes: FHLAOEJC_03287

22. CTP synthase (glutamine) (CTPS2), EC 6.3.4.2
   ATP(4-) + L-glutamine + H2O + UTP(4-) => ADP(3-) + CTP(4-) + L-glutamate(1-) + 2 hydron + phosphate  (cytosol)
   Genes: FHLAOEJC_01117

23. phosphoribosylaminoimidazolesuccinocarboxamide synthase (PRASCSi), EC 6.3.2.6
   5-amino-1-(5-phosphonato-D-ribosyl)imidazole-4-carboxylate + L-aspartate(1-) + ATP(4-) => SAICAR(4-) + ADP(3-) + hydron + phosphate  (cytosol)
   Genes: FHLAOEJC_01421

24. yUMP synthetase (YUMPS)
   D-ribofuranose 5-phosphate(2-) + uracil <=> H2O + pseudouridine 5'-phosphate(2-)  (cytosol)
   Genes: FHLAOEJC_01717

25. pseudouridine kinase (PSURIK)
   ATP(4-) + pseudouridine => ADP(3-) + hydron + pseudouridine 5'-phosphate(2-)  (cytosol)
   Genes: FHLAOEJC_01716

26. Purine Nucleoside Phorphoramidase (PNSPA)
   N(epsilon)-(5'-guanylyl)-N(alpha)-acetyl-L-lysine methyl ester(1-) + H2O => guanosine 5'-monophosphate(2-) + N(alpha)-acetyl-L-lysine methyl ester(1+)  (cytosol)
   Genes: FHLAOEJC_03019

Genes: FHLAOEJC_03063, FHLAOEJC_02826, FHLAOEJC_03287, FHLAOEJC_04895, FHLAOEJC_04717, FHLAOEJC_01381, FHLAOEJC_03860, FHLAOEJC_02971, FHLAOEJC_01117, FHLAOEJC_04440, FHLAOEJC_01382, FHLAOEJC_02163, FHLAOEJC_01569, FHLAOEJC_04234, FHLAOEJC_01393, FHLAOEJC_04718, FHLAOEJC_01328, FHLAOEJC_01421, FHLAOEJC_01717, FHLAOEJC_01716, FHLAOEJC_03019